AGORA2 Klebsiella pneumoniae subsp pneumoniae WGLW5: Transport, periplasmatic (part 3 of 3)
Organism: Klebsiella pneumoniae subsp pneumoniae WGLW5
478 reactions.
Reactions are grouped by the subsystem they have in other AGORA2 strains.

reaction | equation | compartment | EC | gene rule | PMID
D-Mannose diffusion extracellular to periplasm | D-Mannose [extracellular] <-> D-Mannose [periplasm] | several | - | - | -
mannose transport via ABC transporter, periplasmatic | ATP [cytoplasm] + H2O [cytoplasm] + D-Mannose [periplasm] -> ADP [cytoplasm] + H+ [cytoplasm] + D-Mannose [cytoplasm] + phosphate [cytoplasm] | several | - | - | -
D-mannose transport via PEP:Pyr PTS, periplasmatic | D-Mannose [periplasm] + Phosphoenolpyruvate [cytoplasm] -> D-Mannose 6-phosphate [cytoplasm] + Pyruvate [cytoplasm] | several | - | - | -
Melibiose diffusion extracellular to periplasm | Melibiose [extracellular] <-> Melibiose [periplasm] | several | - | - | -
melibiose transport via ABC system (import), periplasmatic | ATP [cytoplasm] + H2O [cytoplasm] + Melibiose [periplasm] -> ADP [cytoplasm] + H+ [cytoplasm] + Melibiose [cytoplasm] + phosphate [cytoplasm] | several | - | - | -
Melibiose transport in via symport, reversible, periplasmatic | H+ [periplasm] + Melibiose [periplasm] <-> H+ [cytoplasm] + Melibiose [cytoplasm] | several | - | - | -
methanol diffusion extracellular to periplasm | methanol [extracellular] <-> methanol [periplasm] | several | - | - | -
Methanol Diffusion, periplasmatic | methanol [periplasm] <-> methanol [cytoplasm] | several | - | - | -
L-methionyl-L-alanine diffusion extracellular to periplasm | L-methionyl-L-alanine [extracellular] <-> L-methionyl-L-alanine [periplasm] | several | - | - | -
L-methionyl-L-alanine transport via ABC system, periplasmatic | ATP [cytoplasm] + H2O [cytoplasm] + L-methionyl-L-alanine [periplasm] -> ADP [cytoplasm] + H+ [cytoplasm] + L-methionyl-L-alanine [cytoplasm] + phosphate [cytoplasm] | several | - | - | -
L-methionine-R-sulfoxide diffusion extracellular to periplasm | L-methionine-R-sulfoxide [extracellular] <-> L-methionine-R-sulfoxide [periplasm] | several | - | - | -
L-methionine R-oxide transport via ABC system, periplasmatic | ATP [cytoplasm] + H2O [cytoplasm] + L-methionine-R-sulfoxide [periplasm] -> ADP [cytoplasm] + H+ [cytoplasm] + L-methionine-R-sulfoxide [cytoplasm] + phosphate [cytoplasm] | several | - | - | -
L-Methionine Sulfoxide diffusion extracellular to periplasm | L-Methionine Sulfoxide [extracellular] <-> L-Methionine Sulfoxide [periplasm] | several | - | - | -
L-methionine S-oxide transport via ABC system, periplasmatic | ATP [cytoplasm] + H2O [cytoplasm] + L-Methionine Sulfoxide [periplasm] -> ADP [cytoplasm] + H+ [cytoplasm] + L-Methionine Sulfoxide [cytoplasm] + phosphate [cytoplasm] | several | - | - | -
D-Methionine diffusion extracellular to periplasm | D-Methionine [extracellular] <-> D-Methionine [periplasm] | several | - | - | -
D-methionine transport via ABC system, periplasmatic | ATP [cytoplasm] + H2O [cytoplasm] + D-Methionine [periplasm] -> ADP [cytoplasm] + H+ [cytoplasm] + D-Methionine [cytoplasm] + phosphate [cytoplasm] | several | - | - | -
L-methionine diffusion extracellular to periplasm | L-methionine [extracellular] <-> L-methionine [periplasm] | several | - | - | -
L-methionine transport via ABC system, periplasmatic | ATP [cytoplasm] + H2O [cytoplasm] + L-methionine [periplasm] -> ADP [cytoplasm] + H+ [cytoplasm] + L-methionine [cytoplasm] + phosphate [cytoplasm] | several | - | - | -
magnesium diffusion extracellular to periplasm | magnesium [extracellular] <-> magnesium [periplasm] | several | - | - | -
magnesium transport via ABC system, periplasmatic | ATP [cytoplasm] + H2O [cytoplasm] + magnesium [periplasm] -> ADP [cytoplasm] + H+ [cytoplasm] + magnesium [cytoplasm] + phosphate [cytoplasm] | several | - | - | -
magnesium transport in/out via permease (no H+), periplasmatic | magnesium [cytoplasm] <-> magnesium [periplasm] | several | - | - | -
Facilitated Diffusion via Aquaporin into Extracellular Space, periplasmatic | methylammonium [cytoplasm] <-> methylammonium [periplasm] | several | - | - | -
methylammonium diffusion extracellular to periplasm | methylammonium [extracellular] <-> methylammonium [periplasm] | several | - | - | -
Mn2+ diffusion extracellular to periplasm | Mn2+ [extracellular] <-> Mn2+ [periplasm] | several | - | - | -
manganese transport via ABC system, periplasmatic | ATP [cytoplasm] + H2O [cytoplasm] + Mn2+ [periplasm] -> ADP [cytoplasm] + H+ [cytoplasm] + Mn2+ [cytoplasm] + phosphate [cytoplasm] | several | - | - | -
manganese transport in via proton symport, periplasmatic | H+ [periplasm] + Mn2+ [periplasm] -> H+ [cytoplasm] + Mn2+ [cytoplasm] | several | - | - | -
D-Mannitol diffusion extracellular to periplasm | D-Mannitol [extracellular] <-> D-Mannitol [periplasm] | several | - | - | -
mannitol transport via PEP:Pyr PTS, periplasmatic | D-Mannitol [periplasm] + Phosphoenolpyruvate [cytoplasm] -> D-Mannitol 1-phosphate [cytoplasm] + Pyruvate [cytoplasm] | several | - | - | -
3-(n-Morpholino)Propanesulfonic Acid diffusion extracellular to periplasm | 3-(n-Morpholino)Propanesulfonic Acid [extracellular] <-> 3-(n-Morpholino)Propanesulfonic Acid [periplasm] | several | - | - | -
MOPS transport via ABC system, periplasmatic | ATP [cytoplasm] + H2O [cytoplasm] + 3-(n-Morpholino)Propanesulfonic Acid [periplasm] -> ADP [cytoplasm] + H+ [cytoplasm] + 3-(n-Morpholino)Propanesulfonic Acid [cytoplasm] + phosphate [cytoplasm] | several | - | - | -
methanesulfonate diffusion extracellular to periplasm | methanesulfonate [extracellular] <-> methanesulfonate [periplasm] | several | - | - | -
methanesulfonate transport via ABC system (periplasm), periplasmatic | ATP [cytoplasm] + H2O [cytoplasm] + methanesulfonate [periplasm] -> ADP [cytoplasm] + H+ [cytoplasm] + methanesulfonate [cytoplasm] + phosphate [cytoplasm] | several | - | - | -
Sodium diffusion extracellular to periplasm | Sodium [extracellular] <-> Sodium [periplasm] | several | - | - | -
Nicotinic acid transport by proton symport reversible, periplasmatic | H+ [cytoplasm] + Nicotinate [cytoplasm] <-> H+ [periplasm] + Nicotinate [periplasm] | several | - | - | -
Nicotinate diffusion extracellular to periplasm | Nicotinate [extracellular] <-> Nicotinate [periplasm] | several | - | - | -
sodium transport out via proton antiport, periplasmatic | H+ [periplasm] + Sodium [cytoplasm] -> H+ [cytoplasm] + Sodium [periplasm] | several | - | - | -
Nicotinamide transport by proton symport reversible, periplasmatic | H+ [cytoplasm] + Nicotinamide [cytoplasm] <-> H+ [periplasm] + Nicotinamide [periplasm] | several | - | - | -
Nicotinamide diffusion extracellular to periplasm | Nicotinamide [extracellular] <-> Nicotinamide [periplasm] | several | - | - | -
Nitrosochloramphenicol diffusion extracellular to periplasm | Nitrosochloramphenicol [extracellular] <-> Nitrosochloramphenicol [periplasm] | several | - | - | -
Transport of Ammonium ion, periplasmatic | Ammonium [periplasm] <-> Ammonium [cytoplasm] | several | - | - | -
Ammonium diffusion extracellular to periplasm | Ammonium [extracellular] <-> Ammonium [periplasm] | several | - | - | -
nickel diffusion extracellular to periplasm | nickel [extracellular] <-> nickel [periplasm] | several | - | - | -
nickel transport via ABC system, periplasmatic | ATP [cytoplasm] + H2O [cytoplasm] + nickel [periplasm] -> ADP [cytoplasm] + H+ [cytoplasm] + nickel [cytoplasm] + phosphate [cytoplasm] | several | - | - | -
NMN diffusion extracellular to periplasm | NMN [extracellular] <-> NMN [periplasm] | several | - | - | -
NMN permease, periplasmatic | NMN [periplasm] -> NMN [cytoplasm] | several | - | - | -
Nitrite diffusion extracellular to periplasm | Nitrite [extracellular] <-> Nitrite [periplasm] | several | - | - | -
nitrite transport in via proton symport, reversible, periplasmatic | H+ [periplasm] + Nitrite [periplasm] <-> H+ [cytoplasm] + Nitrite [cytoplasm] | several | - | - | -
Nitrate diffusion extracellular to periplasm | Nitrate [extracellular] <-> Nitrate [periplasm] | several | - | - | -
nitrate transport via ABC system, periplasmatic | ATP [cytoplasm] + H2O [cytoplasm] + Nitrate [periplasm] -> ADP [cytoplasm] + H+ [cytoplasm] + Nitrate [cytoplasm] + phosphate [cytoplasm] | several | 3.6.3.26 | - | -
nitrate transport in via proton symport, periplasmatic | H+ [periplasm] + Nitrate [periplasm] -> H+ [cytoplasm] + Nitrate [cytoplasm] | several | - | - | -
Nitrazepam, Benzalin, Neozepam diffusion extracellular to periplasm | Nitrazepam, Benzalin, Neozepam [extracellular] <-> Nitrazepam, Benzalin, Neozepam [periplasm] | several | - | - | -
O2 transport in via diffusion, periplasmatic | O2 [periplasm] -> O2 [cytoplasm] | several | - | - | -
O2 diffusion extracellular to periplasm | O2 [extracellular] <-> O2 [periplasm] | several | - | - | -
octadecanoate (n-C18:0) diffusion extracellular to periplasm | octadecanoate (n-C18:0) [extracellular] <-> octadecanoate (n-C18:0) [periplasm] | several | - | - | -
Octadecanoate transport via proton symport, periplasmatic | H+ [periplasm] + octadecanoate (n-C18:0) [periplasm] -> H+ [cytoplasm] + octadecanoate (n-C18:0) [cytoplasm] | several | - | - | -
Oxalate secretion by diffusion, periplasmatic | oxalate(2-) [cytoplasm] -> oxalate(2-) [periplasm] | several | - | - | -
oxalate(2-) diffusion extracellular to periplasm | oxalate(2-) [extracellular] <-> oxalate(2-) [periplasm] | several | - | - | -
Lead diffusion extracellular to periplasm | Lead [extracellular] <-> Lead [periplasm] | several | - | - | -
Lead (Pb+2) ABC transporter, periplasmatic | ATP [cytoplasm] + H2O [cytoplasm] + Lead [cytoplasm] -> ADP [cytoplasm] + H+ [cytoplasm] + Lead [periplasm] + phosphate [cytoplasm] | several | - | - | -
Protoheme diffusion extracellular to periplasm | Protoheme [extracellular] <-> Protoheme [periplasm] | several | - | - | -
Heme transport via ABC system, periplasmatic | ATP [cytoplasm] + H2O [cytoplasm] + Protoheme [periplasm] -> ADP [cytoplasm] + H+ [cytoplasm] + Protoheme [cytoplasm] + phosphate [cytoplasm] | several | - | - | -
L-phenylalanine diffusion extracellular to periplasm | L-phenylalanine [extracellular] <-> L-phenylalanine [periplasm] | several | - | - | -
L-phenylalanine reversible transport via proton symport, periplasmatic | H+ [periplasm] + L-phenylalanine [periplasm] <-> H+ [cytoplasm] + L-phenylalanine [cytoplasm] | several | - | - | -
phosphate transport via ABC system, periplasmatic | ATP [cytoplasm] + H2O [cytoplasm] + phosphate [periplasm] -> ADP [cytoplasm] + H+ [cytoplasm] + 2 phosphate [cytoplasm] | several | - | - | -
PIt6b irreversible, periplasmatic | H+ [periplasm] + phosphate [periplasm] -> H+ [cytoplasm] + phosphate [cytoplasm] | several | - | - | -
PIt7ir, periplasmatic | 3 Sodium [periplasm] + phosphate [periplasm] -> 3 Sodium [cytoplasm] + phosphate [cytoplasm] | several | - | - | -
hydrogenphosphate diffusion extracellular to periplasm | phosphate [extracellular] <-> phosphate [periplasm] | several | - | - | -
(R)-Pantothenate diffusion extracellular to periplasm | (R)-Pantothenate [extracellular] <-> (R)-Pantothenate [periplasm] | several | - | - | -
Pantothenate sodium symporter, periplasmatic | Sodium [periplasm] + (R)-Pantothenate [periplasm] -> Sodium [cytoplasm] + (R)-Pantothenate [cytoplasm] | several | - | - | -
Diphosphate exporter, periplasmatic | Diphosphate [cytoplasm] -> Diphosphate [periplasm] | several | - | - | -
Diphosphate diffusion extracellular to periplasm | Diphosphate [extracellular] <-> Diphosphate [periplasm] | several | - | - | -
Phenylpropanoate diffusion extracellular to periplasm | Phenylpropanoate [extracellular] <-> Phenylpropanoate [periplasm] | several | - | - | -
3-phenylpropionate transport via proton symport, reversible, periplasmatic | H+ [periplasm] + Phenylpropanoate [periplasm] <-> H+ [cytoplasm] + Phenylpropanoate [cytoplasm] | several | - | - | -
L-proline diffusion extracellular to periplasm | L-proline [extracellular] <-> L-proline [periplasm] | several | - | - | -
Transport of Proline via Pat4, periplasmatic | L-proline [periplasm] <-> L-proline [cytoplasm] | several | - | - | -
L-proline transport via ABC system, periplasmatic | ATP [cytoplasm] + H2O [cytoplasm] + L-proline [periplasm] -> ADP [cytoplasm] + H+ [cytoplasm] + phosphate [cytoplasm] + L-proline [cytoplasm] | several | - | - | -
L proline transport in via proton symport, periplasmatic | H+ [periplasm] + L-proline [periplasm] -> H+ [cytoplasm] + L-proline [cytoplasm] | several | - | - | -
Na+/Proline-L Symporter, periplasmatic | Sodium [periplasm] + L-proline [periplasm] -> Sodium [cytoplasm] + L-proline [cytoplasm] | several | - | - | -
Putrescine diffusion extracellular to periplasm | Putrescine [extracellular] <-> Putrescine [periplasm] | several | - | - | -
Putrescine-ABC transport, periplasmatic | ATP [cytoplasm] + H2O [cytoplasm] + Putrescine [periplasm] -> ADP [cytoplasm] + H+ [cytoplasm] + phosphate [cytoplasm] + Putrescine [cytoplasm] | several | 3.6.3.31 | - | -
R406 diffusion extracellular to periplasm | R406 [extracellular] <-> R406 [periplasm] | several | - | - | -
R788 (Fostamatinib) diffusion extracellular to periplasm | R788 (Fostamatinib) [extracellular] <-> R788 (Fostamatinib) [periplasm] | several | - | - | -
Raffinose diffusion extracellular to periplasm | Raffinose [extracellular] <-> Raffinose [periplasm] | several | - | - | -
raffinose transport via ABC system (import), periplasmatic | ATP [cytoplasm] + H2O [cytoplasm] + Raffinose [periplasm] -> ADP [cytoplasm] + H+ [cytoplasm] + phosphate [cytoplasm] + Raffinose [cytoplasm] | several | - | - | -
Riboflavin diffusion extracellular to periplasm | Riboflavin [extracellular] <-> Riboflavin [periplasm] | several | - | - | -
riboflavin transport in via proton symport reversible, periplasmatic | H+ [periplasm] + Riboflavin [periplasm] <-> H+ [cytoplasm] + Riboflavin [cytoplasm] | several | - | - | -
D-ribose diffusion extracellular to periplasm | D-ribose [extracellular] <-> D-ribose [periplasm] | several | - | - | -
D-ribose transport via ABC system, periplasmatic | ATP [cytoplasm] + H2O [cytoplasm] + D-ribose [periplasm] -> ADP [cytoplasm] + H+ [cytoplasm] + phosphate [cytoplasm] + D-ribose [cytoplasm] | several | 3.6.3.17 | - | -
D-ribose transport out via ABC system, periplasmatic | ATP [cytoplasm] + H2O [cytoplasm] + D-ribose [cytoplasm] -> ADP [cytoplasm] + H+ [cytoplasm] + phosphate [cytoplasm] + D-ribose [periplasm] | several | - | - | -
L-Rhamnose diffusion extracellular to periplasm | L-Rhamnose [extracellular] <-> L-Rhamnose [periplasm] | several | - | - | -
L-rhamnose transport via proton symport, periplasmatic | H+ [periplasm] + L-Rhamnose [periplasm] <-> H+ [cytoplasm] + L-Rhamnose [cytoplasm] | several | - | - | -
Salicin diffusion extracellular to periplasm | Salicin [extracellular] <-> Salicin [periplasm] | several | - | - | -
salicin transport via PEP:Pyr PTS, periplasmatic | Phosphoenolpyruvate [cytoplasm] + Salicin [periplasm] -> Pyruvate [cytoplasm] + Salicin 6-phosphate [cytoplasm] | several | - | - | -
D-glucitol diffusion extracellular to periplasm | D-glucitol [extracellular] <-> D-glucitol [periplasm] | several | - | - | -
D sorbitol transport via PEPPyr PTS, periplasmatic | Phosphoenolpyruvate [cytoplasm] + D-glucitol [periplasm] -> Pyruvate [cytoplasm] + D-Sorbitol 6-phosphate [cytoplasm] | several | - | - | -
D-serine diffusion extracellular to periplasm | D-serine [extracellular] <-> D-serine [periplasm] | several | - | - | -
d_Serine transport via proton symport, periplasmatic | H+ [periplasm] + D-serine [periplasm] <-> H+ [cytoplasm] + D-serine [cytoplasm] | several | - | - | -
L-serine diffusion extracellular to periplasm | L-serine [extracellular] <-> L-serine [periplasm] | several | - | - | -
L-serine reversible transport via proton symport, periplasmatic | H+ [periplasm] + L-serine [periplasm] <-> H+ [cytoplasm] + L-serine [cytoplasm] | several | - | - | -
Siroheme diffusion extracellular to periplasm | Siroheme [extracellular] <-> Siroheme [periplasm] | several | - | - | -
Siroheme transport via ABC system, periplasmatic | ATP [cytoplasm] + H2O [cytoplasm] + Siroheme [periplasm] -> ADP [cytoplasm] + H+ [cytoplasm] + phosphate [cytoplasm] + Siroheme [cytoplasm] | several | - | - | -
sulfate diffusion extracellular to periplasm | sulfate [extracellular] <-> sulfate [periplasm] | several | - | - | -
sulfate transport in via proton symport, periplasmatic | H+ [periplasm] + sulfate [periplasm] <-> H+ [cytoplasm] + sulfate [cytoplasm] | several | - | - | -
sulfate transport via ABC system, periplasmatic | ATP [cytoplasm] + H2O [cytoplasm] + sulfate [periplasm] -> ADP [cytoplasm] + H+ [cytoplasm] + phosphate [cytoplasm] + sulfate [cytoplasm] | several | 3.6.3.25 | - | -
Spermidine diffusion extracellular to periplasm | Spermidine [extracellular] <-> Spermidine [periplasm] | several | - | - | -
spermidine transport via ABC system, periplasmatic | ATP [cytoplasm] + H2O [cytoplasm] + Spermidine [periplasm] -> ADP [cytoplasm] + H+ [cytoplasm] + phosphate [cytoplasm] + Spermidine [cytoplasm] | several | 3.6.3.31 | - | -
L-Sorbose diffusion extracellular to periplasm | L-Sorbose [extracellular] <-> L-Sorbose [periplasm] | several | - | - | -
L-sorbose transport via ABC system, periplasmatic | ATP [cytoplasm] + H2O [cytoplasm] + L-Sorbose [periplasm] -> ADP [cytoplasm] + H+ [cytoplasm] + phosphate [cytoplasm] + L-Sorbose [cytoplasm] | several | - | - | -
Stachyose diffusion extracellular to periplasm | Stachyose [extracellular] <-> Stachyose [periplasm] | several | - | - | -
stachyose transport via ABC system (import), periplasmatic | ATP [cytoplasm] + H2O [cytoplasm] + Stachyose [periplasm] -> ADP [cytoplasm] + H+ [cytoplasm] + phosphate [cytoplasm] + Stachyose [cytoplasm] | several | - | - | -
Succinate diffusion extracellular to periplasm | Succinate [extracellular] <-> Succinate [periplasm] | several | - | - | -
succinate transport via proton symport (2 H), periplasmatic | 2 H+ [periplasm] + Succinate [periplasm] -> 2 H+ [cytoplasm] + Succinate [cytoplasm] | several | - | - | -
Succinate transport via diffusion, periplasmatic | Succinate [cytoplasm] <-> Succinate [periplasm] | several | - | - | -
Succintate transport via proton symport (3 H), periplasmatic | 3 H+ [periplasm] + Succinate [periplasm] -> 3 H+ [cytoplasm] + Succinate [cytoplasm] | several | - | - | -
Sucrose diffusion extracellular to periplasm | Sucrose [extracellular] <-> Sucrose [periplasm] | several | - | - | -
sucrose transport via PEP:Pyr PTS, periplasmatic | Phosphoenolpyruvate [cytoplasm] + Sucrose [periplasm] -> Pyruvate [cytoplasm] + Sucrose 6-phosphate [cytoplasm] | several | - | - | -
sulfoacetate diffusion extracellular to periplasm | sulfoacetate [extracellular] <-> sulfoacetate [periplasm] | several | - | - | -
sulfoacetate transport via ABC system, periplasmatic | ATP [cytoplasm] + H2O [cytoplasm] + sulfoacetate [periplasm] -> ADP [cytoplasm] + H+ [cytoplasm] + phosphate [cytoplasm] + sulfoacetate [cytoplasm] | several | - | - | -
Taurine diffusion extracellular to periplasm | Taurine [extracellular] <-> Taurine [periplasm] | several | - | - | -
taurine transport via ABC system, periplasmatic | ATP [cytoplasm] + H2O [cytoplasm] + Taurine [periplasm] -> ADP [cytoplasm] + H+ [cytoplasm] + phosphate [cytoplasm] + Taurine [cytoplasm] | several | 3.6.3.36 | - | -
Taurocholate diffusion extracellular to periplasm | taurocholate [extracellular] <-> taurocholate [periplasm] | several | - | - | -
taurochenodeoxycholate diffusion extracellular to periplasm | taurochenodeoxycholate [extracellular] <-> taurochenodeoxycholate [periplasm] | several | - | - | -
Taurodeoxycholic acid diffusion extracellular to periplasm | Taurodeoxycholic acid [extracellular] <-> Taurodeoxycholic acid [periplasm] | several | - | - | -
Thiamin diffusion extracellular to periplasm | Thiamin [extracellular] <-> Thiamin [periplasm] | several | - | - | -
thiamine transport via ABC system, periplasmatic | ATP [cytoplasm] + H2O [cytoplasm] + Thiamin [periplasm] -> ADP [cytoplasm] + H+ [cytoplasm] + phosphate [cytoplasm] + Thiamin [cytoplasm] | several | - | - | -
Thiamine Transport in via Proton Antiport, periplasmatic | H+ [cytoplasm] + Thiamin [periplasm] <-> H+ [periplasm] + Thiamin [cytoplasm] | several | - | - | -
L-threonine diffusion extracellular to periplasm | L-threonine [extracellular] <-> L-threonine [periplasm] | several | - | - | -
L-threonine reversible transport via proton symport, periplasmatic | H+ [periplasm] + L-threonine [periplasm] <-> H+ [cytoplasm] + L-threonine [cytoplasm] | several | - | - | -
Thymidine diffusion extracellular to periplasm | Thymidine [extracellular] <-> Thymidine [periplasm] | several | - | - | -
Thymidine Transport in via Proton Symport Reversible, periplasmatic | H+ [periplasm] + Thymidine [periplasm] <-> H+ [cytoplasm] + Thymidine [cytoplasm] | several | - | - | -
Trimethylamine N-oxide diffusion extracellular to periplasm | Trimethylamine N-oxide [extracellular] <-> Trimethylamine N-oxide [periplasm] | several | - | - | -
trimethylamine diffusion extracellular to periplasm | trimethylamine [extracellular] <-> trimethylamine [periplasm] | several | - | - | -
Trimethylamine transport via proton symport, reversible, periplasmatic | H+ [periplasm] + trimethylamine [periplasm] <-> H+ [cytoplasm] + trimethylamine [cytoplasm] | several | - | - | -
Trehalose diffusion extracellular to periplasm | Trehalose [extracellular] <-> Trehalose [periplasm] | several | - | - | -
trehalose transport via PEP:Pyr PTS, periplasmatic | Phosphoenolpyruvate [cytoplasm] + Trehalose [periplasm] -> Pyruvate [cytoplasm] + alpha,alpha-Trehalose 6-phosphate [cytoplasm] | several | 2.7.1.69 | - | -
L-tryptophan diffusion extracellular to periplasm | L-tryptophan [extracellular] <-> L-tryptophan [periplasm] | several | - | - | -
L-tryptophan reversible transport via proton symport, periplasmatic | H+ [periplasm] + L-tryptophan [periplasm] <-> H+ [cytoplasm] + L-tryptophan [cytoplasm] | several | - | - | -
thiosulfate(2-) diffusion extracellular to periplasm | thiosulfate(2-) [extracellular] <-> thiosulfate(2-) [periplasm] | several | - | - | -
thiosulfate transport via ABC system, periplasmatic | ATP [cytoplasm] + H2O [cytoplasm] + thiosulfate(2-) [periplasm] -> ADP [cytoplasm] + H+ [cytoplasm] + phosphate [cytoplasm] + thiosulfate(2-) [cytoplasm] | several | 3.6.3.25 | - | -
tetradecanoate (n-C14:0) diffusion extracellular to periplasm | tetradecanoate (n-C14:0) [extracellular] <-> tetradecanoate (n-C14:0) [periplasm] | several | - | - | -
Tetradecanoate transport via proton symport, periplasmatic | H+ [periplasm] + tetradecanoate (n-C14:0) [periplasm] -> H+ [cytoplasm] + tetradecanoate (n-C14:0) [cytoplasm] | several | - | - | -
tyraminium diffusion extracellular to periplasm | Tyramine [extracellular] <-> Tyramine [periplasm] | several | - | - | -
Tyramine transport in via proton symport reversible, periplasmatic | H+ [periplasm] + Tyramine [periplasm] <-> H+ [cytoplasm] + Tyramine [cytoplasm] | several | - | - | -
L-tyrosine diffusion extracellular to periplasm | L-tyrosine [extracellular] <-> L-tyrosine [periplasm] | several | - | - | -
uracil diffusion extracellular to periplasm | uracil [extracellular] <-> uracil [periplasm] | several | - | - | -
uracil transport in via proton symport, periplasmatic | H+ [periplasm] + uracil [periplasm] -> H+ [cytoplasm] + uracil [cytoplasm] | several | - | - | -
Urea diffusion extracellular to periplasm | Urea [extracellular] <-> Urea [periplasm] | several | - | - | -
Urea Transport via Facilitate Diffusion, periplasmatic | Urea [periplasm] <-> Urea [cytoplasm] | several | - | - | -
Uridine diffusion extracellular to periplasm | Uridine [extracellular] <-> Uridine [periplasm] | several | - | - | -
Uridine Transport in via Proton Symport Reversible, periplasmatic | H+ [periplasm] + Uridine [periplasm] <-> H+ [cytoplasm] + Uridine [cytoplasm] | several | - | - | -
L-valine diffusion extracellular to periplasm | L-valine [extracellular] <-> L-valine [periplasm] | several | - | - | -
L-valine transport via ABC system, periplasmatic | ATP [cytoplasm] + H2O [cytoplasm] + L-valine [periplasm] -> ADP [cytoplasm] + H+ [cytoplasm] + phosphate [cytoplasm] + L-valine [cytoplasm] | several | - | - | -
L-valine reversible transport via proton symport, periplasmatic | H+ [periplasm] + L-valine [periplasm] <-> H+ [cytoplasm] + L-valine [cytoplasm] | several | - | - | -
Xanthine diffusion extracellular to periplasm | Xanthine [extracellular] <-> Xanthine [periplasm] | several | - | - | -
xanthine transport in via proton symport, periplasmatic | H+ [periplasm] + Xanthine [periplasm] -> H+ [cytoplasm] + Xanthine [cytoplasm] | several | - | - | -
Xylooligosaccharide, xylotetraose diffusion extracellular to periplasm | Xylooligosaccharide, xylotetraose [extracellular] <-> Xylooligosaccharide, xylotetraose [periplasm] | several | - | - | -
Xylotetraose transport via ABC system, periplasmatic | ATP [cytoplasm] + H2O [cytoplasm] + Xylooligosaccharide, xylotetraose [periplasm] -> ADP [cytoplasm] + H+ [cytoplasm] + phosphate [cytoplasm] + Xylooligosaccharide, xylotetraose [cytoplasm] | several | - | - | -
aldehydo-D-xylose diffusion extracellular to periplasm | aldehydo-D-xylose [extracellular] <-> aldehydo-D-xylose [periplasm] | several | - | - | -
D-xylose transport via ABC system, periplasmatic | ATP [cytoplasm] + H2O [cytoplasm] + aldehydo-D-xylose [periplasm] -> ADP [cytoplasm] + H+ [cytoplasm] + phosphate [cytoplasm] + aldehydo-D-xylose [cytoplasm] | several | - | - | -
D-Xylose Reversible Transport, periplasmatic | aldehydo-D-xylose [periplasm] <-> aldehydo-D-xylose [cytoplasm] | several | - | - | -
Zinc diffusion extracellular to periplasm | Zinc [extracellular] <-> Zinc [periplasm] | several | - | - | -
zinc transport via ABC system, periplasmatic | ATP [cytoplasm] + H2O [cytoplasm] + Zinc [periplasm] -> ADP [cytoplasm] + H+ [cytoplasm] + phosphate [cytoplasm] + Zinc [cytoplasm] | several | 3.6.3.5 | - | -